Ubiquinone and other terpenoid-quinone biosynthesis in Streptococcus pneumoniae GA05248
Subsystem of AGORA2 Streptococcus pneumoniae GA05248, a genome-scale metabolic model of Streptococcus pneumoniae GA05248, version 2.01. It holds 18 reactions and 1 gene.

1. Chorismate pyruvate lyase (CHRPL), EC 4.1.3.40
   chorismate -> 4-hydroxybenzoate + Pyruvate  (cytosol)
   MetaNetX MNXR1161

2. Hydroxybenzoate octaprenyltransferase (HBZOPT), EC 2.5.1.39
   4-hydroxybenzoate + all-trans-Octaprenyl diphosphate -> 3-Octaprenyl-4-hydroxybenzoate + Diphosphate  (cytosol)
   MetaNetX MNXR55621

3. Octaprenyl-hydroxybenzoate decarboxylase (OPHBDC), EC 4.1.1.-
   3-Octaprenyl-4-hydroxybenzoate + proton -> 2-Octaprenylphenol + Carbon dioxide  (cytosol)
   MetaNetX MNXR3978

4. 2-Octaprenylphenol hydroxylase (anaerobic) (OPHHX3)
   2-Octaprenylphenol + 2 ATP + 3 Water + Nicotinamide adenine dinucleotide -> 2-Octaprenyl-6-hydroxyphenol + 2 ADP + 3 proton + Nicotinamide adenine dinucleotide - reduced + 2 hydrogenphosphate  (cytosol)
   MetaNetX MNXR3981

5. 2-octaprenyl-6-hydroxyphenol methylase (OHPHM), EC 2.1.1.222, 2.1.1.64
   2-Octaprenyl-6-hydroxyphenol + S-Adenosyl-L-methionine -> 2-Octaprenyl-6-methoxyphenol + S-Adenosyl-L-homocysteine + proton  (cytosol)
   MetaNetX MNXR3953

6. 2-octaprenyl-6-methoxyphenol hydroxylase (anaerobic) (OMPHHX3), EC 1.14.13.-
   2-Octaprenyl-6-methoxyphenol + 2 ATP + 3 Water + Nicotinamide adenine dinucleotide -> 2-Octaprenyl-6-methoxy-1,4-benzoquinol + 2 ADP + 3 proton + Nicotinamide adenine dinucleotide - reduced + 2 hydrogenphosphate  (cytosol)

7. 2-Octaprenyl-6-methoxy-benzoquinol methylase (OMBZLM), EC 2.1.1.201
   2-Octaprenyl-6-methoxy-1,4-benzoquinol + S-Adenosyl-L-methionine -> 2-Octaprenyl-3-methyl-6-methoxy- 1,4-benzoquinol + S-Adenosyl-L-homocysteine + proton  (cytosol)
   MetaNetX MNXR69584

8. 2-Octaprenyl-3-methyl-6-methoxy-1,4-benzoquinol hydroxylase (anaerobic) (OMMBLHX3), EC 1.14.13.-
   2-Octaprenyl-3-methyl-6-methoxy- 1,4-benzoquinol + 2 ATP + 3 Water + Nicotinamide adenine dinucleotide -> 2-Octaprenyl-3-methyl-5-hydroxy-6-methoxy-1,4-benzoquinol + 2 ADP + 3 proton + Nicotinamide adenine dinucleotide - reduced + 2 hydrogenphosphate  (cytosol)
   MetaNetX MNXR69587

9. 3-Dimethylubiquinonol 3-methyltransferase (DMQMT), EC 2.1.1.64
   2-Octaprenyl-3-methyl-5-hydroxy-6-methoxy-1,4-benzoquinol + S-Adenosyl-L-methionine -> S-Adenosyl-L-homocysteine + proton + Ubiquinol-8  (cytosol)
   MetaNetX MNXR1632

10. S-adenosylmethione:2-demthylmenaquinone methyltransferase (menaquinone 7), reversed (AMMQT7rev), EC 2.1.1.163
   S-Adenosyl-L-homocysteine + proton + Menaquinone 7 -> 2-Demethylmenaquinone 7 + S-Adenosyl-L-methionine  (cytosol)
   MetaNetX MNXR81103

11. 1,4-dihydroxy-2-naphthoate polyprenyltransferase (DHNAOT7), EC 2.5.1.74
   2-Demethylmenaquinone 7 + Carbon dioxide + Nicotinamide adenine dinucleotide - reduced + Diphosphate -> 1,4-Dihydroxy-2-naphthoate + all-trans-Heptaprenyl diphosphate + Nicotinamide adenine dinucleotide  (cytosol)
   MetaNetX MNXR79883

12. 1,4-dihydroxy-2-naphthoate octaprenyltransferase (DHNAOT4), EC 2.5.1.74
   1,4-Dihydroxy-2-naphthoate + proton + all-trans-Octaprenyl diphosphate -> 2-Demethylmenaquinol 8 + Carbon dioxide + Diphosphate  (cytosol)
   MetaNetX MNXR55224

13. S-adenosylmethione:2-demthylmenaquinone methyltransferase (menaquinone 8) (AMMQT8r)
   2-Demethylmenaquinone 8 + S-Adenosyl-L-methionine <-> S-Adenosyl-L-homocysteine + proton + Menaquinone 8  (cytosol)
   Genes: 760749.3.1516.peg
   MetaNetX MNXR68360

14. 2 succinyl 6 hydroxy 2 4 cyclohexadiene 1 carboxylate synthase (2S6HCC), EC 4.2.99.20, 2.2.1.9
   2-Oxoglutarate + proton + Isochorismate <-> 2-Succinyl-6-hydroxy-2,4-cyclohexadiene-1-carboxylate + Carbon dioxide + Pyruvate  (cytosol)
   MetaNetX MNXR27537

15. O-succinylbenzoate-CoA synthase (SUCBZS), EC 4.2.1.-
   2-Succinyl-6-hydroxy-2,4-cyclohexadiene-1-carboxylate -> Water + o-Succinylbenzoate  (cytosol)
   MetaNetX MNXR4945

16. o-succinylbenzoate-CoA ligase (SUCBZL), EC 6.2.1.26
   ATP + Coenzyme A + o-Succinylbenzoate -> AMP + Diphosphate + O-Succinylbenzoyl-CoA  (cytosol)
   MetaNetX MNXR4944

17. naphthoate synthase (NPHS), EC 4.1.3.36
   O-Succinylbenzoyl-CoA -> Coenzyme A + 1,4-Dihydroxy-2-naphthoate  (cytosol)
   MetaNetX MNXR3857

18. isochorismate synthase (ICHORS), EC 5.4.99.6
   chorismate <-> Isochorismate  (cytosol)
   MetaNetX MNXR3070